One subsystem of KBase model GCF_000014465.1, a genome-scale metabolic model of Levilactobacillus brevis ATCC 367: 8 reactions and 8 genes.
The model file names no subsystems; reactions are grouped by the subsystem or pathway that their identifiers have in BiGG, VMH, KEGG or MetaCyc, so a group may be only a fragment of its pathway.

1. Lactose galactohydrolase, EC 3.2.1.108, 3.2.1.23
   H2O + LACT ⇌ D-Glucose + Galactose  (cytosol)
   Genes: LVIS_RS22570 or LVIS_RS22565
   KEGG R06114

2. Maltodextrin glucosidase (maltopentaose)
   H2O + Maltopentaose ⇌ D-Glucose + Maltotetraose  (cytosol)
   Genes: LVIS_RS22185

3. Maltodextrin glucosidase (maltohexaose)
   H2O + Maltohexaose ⇌ D-Glucose + Maltopentaose  (cytosol)
   Genes: LVIS_RS22185

4. Maltodextrin glucosidase (maltotetraose)
   H2O + Maltotetraose ⇌ D-Glucose + Amylotriose  (cytosol)
   Genes: LVIS_RS22185

5. Maltodextrin glucosidase (maltoheptaose)
   H2O + Maltoheptaose ⇌ D-Glucose + Maltohexaose  (cytosol)
   Genes: LVIS_RS22185

6. Acetyl-CoA:maltose O-acetyltransferase, EC 2.3.1.79
   Acetyl-CoA + Maltose → CoA + Acetyl-maltose  (cytosol)
   Genes: LVIS_RS12835 and LVIS_RS20030 and LVIS_RS20060 and LVIS_RS20950
   KEGG R06251

7. Arbutin 6-phosphate glucohydrolase, EC 3.2.1.86
   H2O + Arbutin-6P ⇌ D-glucose-6-phosphate + Quinol  (cytosol)
   Genes: LVIS_RS13825

8. allantoate amidohydrolase, EC 3.5.3.9
   CO2 + 2 NH3 + Ureidoglycolate → 2 H2O + 2 H+ + Allantoate  (cytosol)

Genes: LVIS_RS22185, LVIS_RS22570, LVIS_RS22565, LVIS_RS12835, LVIS_RS20030, LVIS_RS20060, LVIS_RS20950, LVIS_RS13825

Subsystem: Alternate Carbon Metabolism